Path2Models BMID000000141571: Cyanoamino acid metabolism
Organism: Corynebacterium diphtheriae (strain HC02)
3 reactions and 6 genes.
The model assigns no subsystems; reactions are grouped by the KEGG pathway of their KEGG reaction, so a group may be only a fragment of its pathway. Arrows are two-way because the pipeline did not curate directions.

- (6R)-5,10-methylenetetrahydrofolate + H2O + glycine ⇌ L-serine + (6S)-5,6,7,8-tetrahydrofolate in the intracellular. 5,10-Methylenetetrahydrofolate:glycine hydroxymethyltransferase (EC 2.1.2.1), encoded by CDHC02_0838 or MetaCyc_GI5N_861_MONOMER. KEGG R00945.
- NH4(+) + L-aspartate(1-) ⇌ L-asparagine zwitterion + H2O in the intracellular. L-Asparagine amidohydrolase (EC 3.5.1.1, 3.5.1.38, 3.5.5.4), encoded by CDHC02_1473 or CDHC02_1514 or MetaCyc_GI5N_1510_MONOMER. KEGG R00485.
- H(+) + diphosphate(3-) + AMP + L-asparagine zwitterion ⇌ NH4(+) + ATP + L-aspartate(1-) in the intracellular. L-aspartate:ammonia ligase (AMP-forming) (EC 6.3.1.1, 6.3.5.4), encoded by CDHC02_1473 or CDHC02_1514 or MetaCyc_GI5N_1551_MONOMER. KEGG R00483.

Genes: CDHC02_1473, CDHC02_1514, MetaCyc_GI5N_1510_MONOMER, CDHC02_0838, MetaCyc_GI5N_861_MONOMER, MetaCyc_GI5N_1551_MONOMER